EMBL GEMs Allisonella histaminiformans DSM 15230: Nucleotide Metabolism
Organism: Allisonella histaminiformans DSM 15230
3 reactions and 3 genes.
The model file names no subsystems; reactions are grouped by the subsystem or pathway that their identifiers have in BiGG, VMH, KEGG or MetaCyc, so a group may be only a fragment of its pathway.

- AMP + Inorganic triphosphate <=> ADP + Diphosphate in the cytosol. Adenylate kinase (Inorganic triphosphate) (EC 2.7.4.3), encoded by WP_091363188.1.
- ATP + Ammonium + UTP => ADP + CTP + 2 H+ + Phosphate in the cytosol. CTP synthase  NH3 (EC 6.3.4.2), encoded by WP_091365372.1.
- H+ + H2O + 5-Methylcytosine <=> Ammonium + Thymine in the cytosol. 5-Methylcytosine aminohydrolase (EC 3.5.4.1), encoded by WP_091363507.1.

Genes: WP_091363188.1, WP_091365372.1, WP_091363507.1